AGORA2 Clostridium colicanis DSM 13634: Fructose and mannose metabolism
Organism: Clostridium colicanis DSM 13634
13 reactions and 12 genes.

1. D-Fructose 1-Phosphate D-Glyceraldehyde-3-Phosphate-Lyase, EC 4.1.2.13
   D-Fructose 1-phosphate ⇌ Dihydroxyacetone phosphate + D-Glyceraldehyde  (cytosol)
   Genes: CLCOL_RS06075

2. Rhamnulose-1-phosphate aldolase, EC 4.1.2.19
   L-Rhamnulose 1-phosphate ⇌ Dihydroxyacetone phosphate + (S)-lactaldehyde  (cytosol)
   Genes: CLCOL_RS09575

3. Hexokinase (D-Mannose:ATP), EC 2.7.1.1, 2.7.1.7
   ATP + D-Mannose → ADP + H+ + D-Mannose 6-phosphate  (cytosol)

4. Mannose-6-Phosphate Isomerase, EC 5.3.1.8
   D-Mannose 6-phosphate ⇌ D-Fructose 6-phosphate  (cytosol)
   Genes: CLCOL_RS07970 or CLCOL_RS08315

5. mannitol-1-phosphate 5-dehydrogenase, EC 1.1.1.17
   D-Mannitol 1-phosphate + NAD+ ⇌ D-Fructose 6-phosphate + H+ + NADH  (cytosol)
   Genes: CLCOL_RS07855

6. sorbitol-6-phosphate dehydrogenase, EC 1.1.1.140
   NAD+ + D-Sorbitol 6-phosphate ⇌ D-Fructose 6-phosphate + H+ + NADH  (cytosol)
   Genes: CLCOL_RS12100

7. Phosphomannomutase, EC 5.4.2.8
   D-Mannose 1-phosphate ⇌ D-Mannose 6-phosphate  (cytosol)
   Genes: CLCOL_RS08820

8. mannose-1-phosphate guanylyltransferase, EC 2.7.7.13
   GTP + H+ + D-Mannose 1-phosphate → GDP-alpha-D-mannose(2-) + Diphosphate  (cytosol)
   Genes: CLCOL_RS08820

9. Mannose-1-Phosphate Guanylyltransferase (GDP), EC 2.7.7.22
   GDP + H+ + D-Mannose 1-phosphate → GDP-alpha-D-mannose(2-) + phosphate  (cytosol)
   Genes: CLCOL_RS11730 or CLCOL_RS03525

10. L-rhamnose isomerase, EC 5.3.1.14
   L-Rhamnose ⇌ L-Rhamnulose  (cytosol)
   Genes: CLCOL_RS09570

11. rhamnulokinase, EC 2.7.1.5
   ATP + L-Rhamnulose → ADP + H+ + L-Rhamnulose 1-phosphate  (cytosol)
   Genes: CLCOL_RS09565

12. xylose isomerase, EC 5.3.1.5
   D-glucose ⇌ D-Fructose  (cytosol)
   Genes: CLCOL_RS10435

13. Hexokinase (D-Fructose:ATP), EC 2.7.1.1, 2.7.1.4
   ATP + D-Fructose → ADP + D-Fructose 6-phosphate + H+  (cytosol)

Genes: CLCOL_RS06075, CLCOL_RS07855, CLCOL_RS08820, CLCOL_RS11730, CLCOL_RS03525, CLCOL_RS07970, CLCOL_RS08315, CLCOL_RS09570, CLCOL_RS09565, CLCOL_RS09575, CLCOL_RS12100, CLCOL_RS10435